Cardiolipin Biosynthesis CL(i-13:0/i-19:0/a-15:0/i-17:0) (SMP0059226, PW060165)

Organism: Homo sapiens
Category: Disease

Reactions and transport:
1. NADH + Dihydroxyacetone phosphate + Hydrogen Ion => NAD + Glycerol 3-phosphate; catalyst: Glycerol-3-phosphate dehydrogenase [NAD(+)], cytoplasmic (GPD1)
2. Isotridecanoyl-CoA + Glycerol 3-phosphate => Coenzyme A + LPA(i-13:0/0:0); catalyst: Glycerol-3-phosphate acyltransferase 1, mitochondrial (GPAM)
3. LPA(i-13:0/0:0) + Isononadecanoyl-CoA => Coenzyme A + PA(i-13:0/i-19:0); catalyst: 1-acyl-sn-glycerol-3-phosphate acyltransferase epsilon (AGPAT5)
4. Cytidine triphosphate + PA(i-13:0/i-19:0) => CDP-DG(i-13:0/i-19:0) + Pyrophosphate; catalyst: Phosphatidate cytidylyltransferase 2 (CDS2); EC 2.7.7.41
5. CDP-DG(i-13:0/i-19:0) + Glycerol 3-phosphate => PGP(i-13:0/i-19:0) + Cytidine monophosphate; catalyst: CDP-diacylglycerol--glycerol-3-phosphate 3-phosphatidyltransferase, mitochondrial (PGS1); EC 2.7.8.5
6. PGP(i-13:0/i-19:0) + Water => PG(i-13:0/i-19:0) + Phosphate; catalyst: Phosphatidylglycerophosphatase and protein-tyrosine phosphatase 1 (PTPMT1)
7. PG(i-13:0/i-19:0) + CDP-DG(a-15:0/i-17:0) => Cytidine monophosphate + CL(i-13:0/i-19:0/a-15:0/i-17:0); catalyst: Cardiolipin synthase (CRLS1)

Linked pathways:
Glycolysis via Dihydroxyacetone phosphate

Proteins:
Phosphatidate cytidylyltransferase 2 (CDS2, O95674); Cardiolipin synthase (CRLS1, Q9UJA2); CDP-diacylglycerol--glycerol-3-phosphate 3-phosphatidyltransferase, mitochondrial (PGS1, Q32NB8); Glycerol-3-phosphate acyltransferase 1, mitochondrial (GPAM, Q9HCL2); Glycerol-3-phosphate dehydrogenase [NAD(+)], cytoplasmic (GPD1, P21695); Phosphatidylglycerophosphatase and protein-tyrosine phosphatase 1 (PTPMT1, Q8WUK0); 1-acyl-sn-glycerol-3-phosphate acyltransferase epsilon (AGPAT5, Q9NUQ2)

Metabolites:
CDP-DG(a-15:0/i-17:0); CDP-DG(i-13:0/i-19:0); CL(i-13:0/i-19:0/a-15:0/i-17:0); Coenzyme A; Cytidine monophosphate; Cytidine triphosphate; Dihydroxyacetone phosphate; Glycerol 3-phosphate; Hydrogen Ion; Isononadecanoyl-CoA; Isotridecanoyl-CoA; LPA(i-13:0/0:0); NAD; NADH; PA(i-13:0/i-19:0); PG(i-13:0/i-19:0); PGP(i-13:0/i-19:0); Phosphate; Pyrophosphate; Water

Description:
Cardiolipin (CL) is an important component of the inner mitochondrial membrane where it constitutes about 20% of the total lipid composition. It is essential for the optimal function of numerous enzymes that are involved in mitochondrial energy metabolism. (Wikipedia) Cardiolipin biosynthesis occurs mainly in the mitochondria, but there also exists an alternative synthesis route for CDP-diacylglycerol that takes place in the endoplasmic reticulum. This second route may supplement this pathway. All membrane-localized enzymes are coloured dark green in the image. First, dihydroxyacetone phosphate (or glycerone phosphate) from glycolysis is used by the cytosolic enzyme glycerol-3-phosphate dehydrogenase [NAD(+)] to synthesize sn-glycerol 3-phosphate. Second, the mitochondrial outer membrane enzyme glycerol-3-phosphate acyltransferase esterifies an acyl-group to the sn-1 position of sn-glycerol 3-phosphate to form 1-acyl-sn-glycerol 3-phosphate (lysophosphatidic acid or LPA). Third, the enzyme 1-acyl-sn-glycerol-3-phosphate acyltransferase converts LPA into phosphatidic acid (PA or 1,2-diacyl-sn-glycerol 3-phosphate) by esterifying an acyl-group to the sn-2 position of the glycerol backbone. PA is then transferred to the inner mitochondrial membrane to continue cardiolipin synthesis. Fourth, magnesium-dependent phosphatidate cytidylyltransferase catalyzes the conversion of PA into CDP-diacylglycerol. Fifth, CDP-diacylglycerol--glycerol-3-phosphate 3-phosphatidyltransferase synthesizes phosphatidylglycerophosphate (PGP). Sixth, phosphatidylglycerophosphatase and protein-tyrosine phosphatase dephosphorylates PGP to form phosphatidylglycerol (PG). Last, cardiolipin synthase catalyzes the synthesis of cardiolipin by transferring a phosphatidyl group from a second CDP-diacylglycerol to PG. It requires a divalent metal cation cofactor. Newly synthesized cardiolipins undergo remodeling, a process carried out by the enzyme tafazzin. A mutated tafazzin gene disrupts this post-synthetic remodeling and causes Barth syndrome (BTHS), an X-linked human disease (PMID: 16973164). BTHS patients seem to lack acyl specificity and consequently, many potential cardiolipin species can exist (PMID: 16226238).

References:
PMID 16678169, PMID 21173190, PMID 22409430, PMID 18238778, PMID 16460752, PMID 24549054, PMID 7772607, PMID 14702039, PMID 17974005